Path2Models BMID000000142218: Taurine and hypotaurine metabolism
Organism: Streptococcus pneumoniae SPN994038
4 reactions and 4 genes.
The model assigns no subsystems; reactions are grouped by the KEGG pathway of their KEGG reaction, so a group may be only a fragment of its pathway. Arrows are two-way because the pipeline did not curate directions.

1. acetyl-CoA:phosphate acetyltransferase, EC 2.3.1.8
   CoA + acetyl phosphate(2-) <-> acetyl-CoA(4-) + phosphate  (intracellular)
   Genes: SPN994038_09980

2. ATP:acetate phosphotransferase, EC 2.7.2.1, 2.7.2.15
   acetyl phosphate(2-) + ADP <-> acetate + ATP  (intracellular)
   Genes: SPN994038_17930

3. L-glutamate:NAD+ oxidoreductase (deaminating), EC 1.4.1.2, 1.4.1.3, 1.4.1.4
   H2O + NAD(+) + L-glutamate <-> H(+) + NADH(2-) + NH4(+) + 2-oxoglutarate  (intracellular)
   Genes: SPN994038_11550

4. L-Alanine:NAD+ oxidoreductase (deaminating), EC 1.4.1.1
   H2O + L-alanine zwitterion + NAD(+) <-> H(+) + NADH(2-) + NH4(+) + pyruvate  (intracellular)
   Genes: SPN994038_17460

Genes: SPN994038_09980, SPN994038_17930, SPN994038_11550, SPN994038_17460